Flavonoid, isoflavonoid, and polyphenol metabolism in Enterococcus faecium EnGen0319
Subsystem of AGORA2 Enterococcus faecium EnGen0319, a genome-scale metabolic model of Enterococcus faecium EnGen0319, version 2.01. It holds 16 reactions and 18 genes.

- S-Adenosyl-L-methionine + zymosterol ⇌ S-Adenosyl-L-homocysteine + Fecosterol + H+ in the cytosol. S-Adenosyl-L-methionine:zymosterol C-methyltransferase, encoded by WP_002294416.1 or UKK_RS18250 or WP_002296600.1.
- S-Adenosyl-L-methionine + Bergaptol ⇌ S-Adenosyl-L-homocysteine + Bergapten + H+ in the cytosol. S-Adenosyl-L-methionine:bergaptol O-methyltransferase, encoded by E6A31_RS11835.
- S-Adenosyl-L-methionine + Cycloartenol ⇌ 24-Methylenecycloartanol + S-Adenosyl-L-homocysteine + H+ in the cytosol. S-Adenosyl-L-methionine: Cycloartenol Methyltransferase, encoded by WP_002294416.1 or WP_002296600.1 or UKK_RS18250.
- 16-Methoxy-2,3-dihydro-3-hydroxytabersonine + S-Adenosyl-L-methionine ⇌ S-Adenosyl-L-homocysteine + Deacetoxyvindoline + H+ in the cytosol. S-adenosyl-L-methionine:16-methoxy-2,3-dihydro-3-hydroxytabersonine N-methyltransferase, encoded by WP_002287874.1 or UKK_RS09345.
- S-Adenosyl-L-methionine + Apigenin ⇌ Acacetin + S-Adenosyl-L-homocysteine + H+ in the cytosol. S-Adenosyl-L-methionine:5,7,4-trihydroxyflavone 4-O-methyltransferase, encoded by UKK_RS16750 or WP_002348638.1.
- Caffeoyl-CoA + Pelargonidin 3,5-di-beta-D-glucoside ⇌ CoA + H+ + Pelargonidin 3-glucoside 5-caffeoylglucoside in the cytosol. hydroxycinnamoyl-CoA:anthocyanidin 3,5-diglucoside 5-O-glucoside-6-O-hydroxycinnamoyltransferase, encoded by UKK_RS13530.
- Caffeoyl-CoA + Delphinidin 3,5-diglucoside ⇌ CoA + Delphinidin 3-glucoside 5-caffoyl-glucoside + H+ in the cytosol. hydroxycinnamoyl-CoA:anthocyanidin 3,5-diglucoside 5-O-glucoside-6-O-hydroxycinnamoyltransferase, encoded by UKK_RS13530.
- 4-coumaroyl-CoA(4-) + Pelargonidin 3,5-di-beta-D-glucoside ⇌ Pelargonidin 3-O-beta-D-glucoside 5-O-(6-coumaroyl-beta-D-glucoside) + CoA in the cytosol. hydroxycinnamoyl-CoA:anthocyanidin 3,5-diglucoside 5-O-glucoside-6-O-hydroxycinnamoyltransferase, encoded by UKK_RS13530.
- 4-coumaroyl-CoA(4-) + Delphinidin 3,5-diglucoside ⇌ Delphinidin 3-O-beta-D-glucoside 5-O-(6-coumaroyl-beta-D-glucoside) + CoA in the cytosol. hydroxycinnamoyl-CoA:anthocyanidin 3,5-diglucoside 5-O-glucoside-6-O-hydroxycinnamoyltransferase, encoded by UKK_RS13530.
- Caffeoyl-CoA + Cyanin ⇌ Cyanidin 3-glucoside 5-caffeoylglucoside + CoA + H+ in the cytosol. hydroxycinnamoyl-CoA:anthocyanidin 3,5-diglucoside 5-O-glucoside-6-O-hydroxycinnamoyltransferase, encoded by UKK_RS13530.
- 4-coumaroyl-CoA(4-) + Cyanin ⇌ Cyanidin 3-O-beta-D-glucoside 5-O-(6-coumaroyl-beta-D-glucoside) + CoA in the cytosol. hydroxycinnamoyl-CoA:anthocyanidin 3,5-diglucoside 5-O-glucoside-6-O-hydroxycinnamoyltransferase, encoded by UKK_RS13530.
- NAD+ + (R)-Mandelate ⇌ Benzoylformate + H+ + NADH in the cytosol. (R)-mandelate:NAD+ 2-oxidoreductase, encoded by UKK_RS06305 or E6A31_RS02070.
- H2O + NAD+ + (R)-(+)-Citronellal ⇌ Citronellate + 2 H+ + NADH in the cytosol. (R)-(+)-Citronellal:NAD+ Oxidoreductase, encoded by E6A31_RS02070 or UKK_RS06305.
- H2O + NAD+ + (S)-3,7-Dimethyloct-6-enal ⇌ Citronellate + 2 H+ + NADH in the cytosol. (S)-(-)-Citronellal:NAD+ Oxidoreductase, encoded by E6A31_RS02070 or UKK_RS06305.
- Violaxanthin ⇌ Neoxanthin in the cytosol. violaxanthin-neoxanthin isomerase (epoxide-opening), encoded by UKK_RS16065 or E6A31_RS07370 or UKK_RS04280 or E6A31_RS11630 or E6A31_RS02800 or UKK_RS07080 or WP_002348910.1.
- 9-cis-Neoxanthin ⇌ 9-cis-Violaxanthin in the cytosol. violaxanthin-neoxanthin isomerase (epoxide-opening), encoded by E6A31_RS07370 or UKK_RS16065 or WP_002348910.1 or UKK_RS07080 or E6A31_RS02800 or E6A31_RS11630 or UKK_RS04280.